# Non-homologous end-joining - Amycolatopsis mediterranei U32
KEGG pathway amd03450
Organism: Amycolatopsis mediterranei U32 (Prokaryotes > Bacteria > Actinomycetota > Amycolatopsis)
Genes are placed on KEGG's reference pathway by orthology. The organism may not use every step.
Class: Genetic Information Processing > Replication and repair

Nonhomologous end joining (NHEJ) eliminates DNA double-strand breaks (DSBs) by direct ligation. NHEJ involves binding of the KU heterodimer to double-stranded DNA ends, recruitment of DNA-PKcs (MRX complex in yeast), processing of ends, and recruitment of the DNA ligase IV (LIG4)-XRCC4 complex, which brings about ligation. A recent study shows that bacteria accomplish NHEJ using just two proteins (Ku and DNA ligase), whereas eukaryotes require many factors. NHEJ repairs DSBs at all stages of the cell cycle, bringing about the ligation of two DNA DSBs without the need for sequence homology, and so is error-prone.

Genes
* AMED_5205: DNA end-binding protein Ku [K10979]
* AMED_5266: DNA end-binding protein Ku [K10979]
* AMED_1951: DNA end-binding protein Ku [K10979]
* lig (AMED_4189): ATP-dependent DNA ligase [K01971; EC 6.5.1.1]
* lig (AMED_5203): ATP-dependent DNA ligase [K01971; EC 6.5.1.1]
* lig (AMED_5275): ATP-dependent DNA ligase [K01971; EC 6.5.1.1]
* lig (AMED_3255): ATP-dependent DNA ligase [K01971; EC 6.5.1.1]
* lig (AMED_4197): ATP-dependent DNA ligase [K01971; EC 6.5.1.1]
* lig (AMED_8354): ATP-dependent DNA ligase/DNA primase [K01971; EC 6.5.1.1]
